# Biosynthesis of secondary metabolites - Lignipirellula cremea (part 1 of 2)
KEGG pathway lcre01110
Organism: Lignipirellula cremea (Prokaryotes > Bacteria > Planctomycetota > Lignipirellula)
Derived from the reference map by orthology, which does not show that the pathway is active here.
Class: Pathway map

Valine/isoleucine biosynthesis, pyruvate => valine / 2-oxobutanoate => isoleucine (module M00019, complete in this genome)
Step 1: Pyruvate <=> (S)-2-Acetolactate. (S)-2-Acetolactate + CO2 <=> 2 Pyruvate (R00226, EC 2.2.1.6). Catalysed by acetolactate synthase I/II/III large subunit: ilvB (Pla8534_59360); acetolactate synthase I/III small subunit: ilvH (Pla8534_50800).
Step 2: (S)-2-Acetolactate <=> 3-Hydroxy-3-methyl-2-oxobutanoic acid (R05071, EC 1.1.1.86). Catalysed by ketol-acid reductoisomerase: ilvC (Pla8534_50790).
Step 3: 3-Hydroxy-3-methyl-2-oxobutanoic acid <=> (R)-2,3-Dihydroxy-3-methylbutanoate. (R)-2,3-Dihydroxy-3-methylbutanoate + NADP+ <=> 3-Hydroxy-3-methyl-2-oxobutanoic acid + NADPH + H+ (R04440, EC 1.1.1.86). Catalysed by ketol-acid reductoisomerase: ilvC.
* Alternative to steps 2-3: (S)-2-Acetolactate => (R)-2,3-Dihydroxy-3-methylbutanoate. (R)-2,3-Dihydroxy-3-methylbutanoate + NADP+ <=> (S)-2-Acetolactate + NADPH + H+ (R04439, EC 1.1.1.86). Catalysed by ketol-acid reductoisomerase: ilvC.
Step 4: (R)-2,3-Dihydroxy-3-methylbutanoate <=> 3-Methyl-2-oxobutanoic acid. (R)-2,3-Dihydroxy-3-methylbutanoate <=> 3-Methyl-2-oxobutanoic acid + H2O (R04441, EC 4.2.1.9). Catalysed by dihydroxy-acid dehydratase: ilvD_1 (Pla8534_59280).
Step 5: 3-Methyl-2-oxobutanoic acid <=> L-Valine. L-Valine + 2-Oxoglutarate <=> 3-Methyl-2-oxobutanoic acid + L-Glutamate (R01214, EC 2.6.1.42). Catalysed by branched-chain amino acid aminotransferase: ilvE (Pla8534_42650), dat (Pla8534_56050).
Step 6: New starting compound: 2-Oxobutanoate <=> (S)-2-Aceto-2-hydroxybutanoate. Pyruvate + 2-Oxobutanoate <=> (S)-2-Aceto-2-hydroxybutanoate + CO2 (R08648, EC 2.2.1.6). Catalysed by acetolactate synthase I/II/III large subunit: ilvB; acetolactate synthase I/III small subunit: ilvH.
Step 7: (S)-2-Aceto-2-hydroxybutanoate <=> (R)-3-Hydroxy-3-methyl-2-oxopentanoate (R05069, EC 1.1.1.86). Catalysed by ketol-acid reductoisomerase: ilvC.
Step 8: (R)-3-Hydroxy-3-methyl-2-oxopentanoate <=> (R)-2,3-Dihydroxy-3-methylpentanoate. (R)-2,3-Dihydroxy-3-methylpentanoate + NADP+ <=> (R)-3-Hydroxy-3-methyl-2-oxopentanoate + NADPH + H+ (R05068, EC 1.1.1.86). Catalysed by ketol-acid reductoisomerase: ilvC.
Step 9: (R)-2,3-Dihydroxy-3-methylpentanoate <=> (S)-3-Methyl-2-oxopentanoic acid. (R)-2,3-Dihydroxy-3-methylpentanoate <=> (S)-3-Methyl-2-oxopentanoic acid + H2O (R05070, EC 4.2.1.9). Catalysed by dihydroxy-acid dehydratase: ilvD_1.
Step 10: (S)-3-Methyl-2-oxopentanoic acid <=> L-Isoleucine. L-Isoleucine + 2-Oxoglutarate <=> (S)-3-Methyl-2-oxopentanoic acid + L-Glutamate (R02199, EC 2.6.1.42). Catalysed by branched-chain amino acid aminotransferase: ilvE, dat.

Histidine biosynthesis, PRPP => histidine (module M00026, complete in this genome)
Step 1: 5-Phospho-alpha-D-ribose 1-diphosphate <=> 1-(5-Phospho-D-ribosyl)-ATP. 1-(5-Phospho-D-ribosyl)-ATP + Diphosphate <=> ATP + 5-Phospho-alpha-D-ribose 1-diphosphate (R01071, EC 2.4.2.17). Catalysed by ATP phosphoribosyltransferase: hisG (Pla8534_15110).
Step 2: 1-(5-Phospho-D-ribosyl)-ATP <=> Phosphoribosyl-AMP. 1-(5-Phospho-D-ribosyl)-ATP + H2O <=> Phosphoribosyl-AMP + Diphosphate (R04035, EC 3.6.1.31). Catalysed by phosphoribosyl-ATP pyrophosphohydrolase: hisE (Pla8534_13210).
Step 3: Phosphoribosyl-AMP <=> 5-(5-Phospho-D-ribosylaminoformimino)-1-(5-phosphoribosyl)-imidazole-4-carboxamide. Phosphoribosyl-AMP + H2O <=> 5-(5-Phospho-D-ribosylaminoformimino)-1-(5-phosphoribosyl)-imidazole-4-carboxamide (R04037, EC 3.5.4.19). Catalysed by phosphoribosyl-AMP cyclohydrolase: Pla8534_32610.
Step 4: 5-(5-Phospho-D-ribosylaminoformimino)-1-(5-phosphoribosyl)-imidazole-4-carboxamide <=> N-(5'-Phospho-D-1'-ribulosylformimino)-5-amino-1-(5''-phospho-D-ribosyl)-4-imidazolecarboxamide (R04640, EC 5.3.1.16). Catalysed by phosphoribosylformimino-5-aminoimidazole carboxamide ribotide isomerase: Pla8534_51300, hisA (Pla8534_63770).
Step 5: N-(5'-Phospho-D-1'-ribulosylformimino)-5-amino-1-(5''-phospho-D-ribosyl)-4-imidazolecarboxamide <=> D-erythro-1-(Imidazol-4-yl)glycerol 3-phosphate. N-(5'-Phospho-D-1'-ribulosylformimino)-5-amino-1-(5''-phospho-D-ribosyl)-4-imidazolecarboxamide + L-Glutamine <=> D-erythro-1-(Imidazol-4-yl)glycerol 3-phosphate + 1-(5'-Phosphoribosyl)-5-amino-4-imidazolecarboxamide + L-Glutamate (R04558, EC 4.3.2.10). Catalysed by imidazole glycerol-phosphate synthase subunit HisF: hisF (Pla8534_17340); imidazole glycerol-phosphate synthase subunit HisH: hisH1 (Pla8534_34410).
Step 6: D-erythro-1-(Imidazol-4-yl)glycerol 3-phosphate <=> 3-(Imidazol-4-yl)-2-oxopropyl phosphate. D-erythro-1-(Imidazol-4-yl)glycerol 3-phosphate <=> 3-(Imidazol-4-yl)-2-oxopropyl phosphate + H2O (R03457, EC 4.2.1.19). Catalysed by imidazoleglycerol-phosphate dehydratase: hisB (Pla8534_34580).
Step 7: 3-(Imidazol-4-yl)-2-oxopropyl phosphate <=> L-Histidinol phosphate. L-Histidinol phosphate + 2-Oxoglutarate <=> 3-(Imidazol-4-yl)-2-oxopropyl phosphate + L-Glutamate (R03243, EC 2.6.1.9). Catalysed by histidinol-phosphate aminotransferase: hisC (Pla8534_34590).
Step 8: L-Histidinol phosphate <=> L-Histidinol. L-Histidinol phosphate + H2O <=> L-Histidinol + Orthophosphate (R03013, EC 3.1.3.15). Catalysed by histidinol-phosphatase: hisN (Pla8534_53010).
Step 9: L-Histidinol <=> L-Histidinal. L-Histidinol + NAD+ <=> L-Histidinal + NADH + H+ (R03012, EC 1.1.1.23). Catalysed by histidinol dehydrogenase: hisD (Pla8534_34600).
Step 10: L-Histidinal <=> L-Histidine. L-Histidinal + H2O + NAD+ <=> L-Histidine + NADH + H+ (R01163, EC 1.1.1.23). Catalysed by histidinol dehydrogenase: hisD.

Lysine biosynthesis, DAP aminotransferase pathway, aspartate => lysine (module M00527, complete in this genome)
Step 1: L-Aspartate <=> 4-Phospho-L-aspartate. ATP + L-Aspartate <=> ADP + 4-Phospho-L-aspartate (R00480, EC 2.7.2.4). Catalysed by aspartate kinase: lysC (Pla8534_10980).
Step 2: 4-Phospho-L-aspartate <=> L-Aspartate 4-semialdehyde. L-Aspartate 4-semialdehyde + Orthophosphate + NADP+ <=> 4-Phospho-L-aspartate + NADPH + H+ (R02291, EC 1.2.1.11). Catalysed by aspartate-semialdehyde dehydrogenase: asd (Pla8534_58990).
Step 3: L-Aspartate 4-semialdehyde <=> (2S,4S)-4-Hydroxy-2,3,4,5-tetrahydrodipicolinate. L-Aspartate 4-semialdehyde + Pyruvate <=> (2S,4S)-4-Hydroxy-2,3,4,5-tetrahydrodipicolinate + H2O (R10147, EC 4.3.3.7). Catalysed by 4-hydroxy-tetrahydrodipicolinate synthase: dapA_2 (Pla8534_38710).
Step 4: (2S,4S)-4-Hydroxy-2,3,4,5-tetrahydrodipicolinate <=> 2,3,4,5-Tetrahydrodipicolinate. 2,3,4,5-Tetrahydrodipicolinate + NAD+ + H2O <=> (2S,4S)-4-Hydroxy-2,3,4,5-tetrahydrodipicolinate + NADH + H+ (R04198, EC 1.17.1.8). Catalysed by 4-hydroxy-tetrahydrodipicolinate reductase: dapB (Pla8534_20450). Alternatively: 2,3,4,5-Tetrahydrodipicolinate + NADP+ + H2O <=> (2S,4S)-4-Hydroxy-2,3,4,5-tetrahydrodipicolinate + NADPH + H+ (R04199, EC 1.17.1.8). Catalysed by 4-hydroxy-tetrahydrodipicolinate reductase: dapB.
Step 5: 2,3,4,5-Tetrahydrodipicolinate <=> LL-2,6-Diaminoheptanedioate. LL-2,6-Diaminoheptanedioate + 2-Oxoglutarate <=> 2,3,4,5-Tetrahydrodipicolinate + L-Glutamate + H2O (R07613, EC 2.6.1.83). Catalysed by LL-diaminopimelate aminotransferase: dapL (Pla8534_60000).
Step 6: LL-2,6-Diaminoheptanedioate <=> meso-2,6-Diaminoheptanedioate (R02735, EC 5.1.1.7). Catalysed by diaminopimelate epimerase: dapF (Pla8534_30390).
Step 7: meso-2,6-Diaminoheptanedioate <=> L-Lysine. meso-2,6-Diaminoheptanedioate <=> L-Lysine + CO2 (R00451, EC 4.1.1.20). Catalysed by diaminopimelate decarboxylase: lysA (Pla8534_55340).

Shikimate pathway, phosphoenolpyruvate + erythrose-4P => chorismate (module M00022, complete in this genome)
Step 1: Phosphoenolpyruvate + D-Erythrose 4-phosphate <=> 2-Dehydro-3-deoxy-D-arabino-heptonate 7-phosphate. Phosphoenolpyruvate + D-Erythrose 4-phosphate + H2O <=> 2-Dehydro-3-deoxy-D-arabino-heptonate 7-phosphate + Orthophosphate (R01826, EC 2.5.1.54). Catalysed by 3-deoxy-7-phosphoheptulonate synthase: aroF_1 (Pla8534_20250), aroF_2 (Pla8534_28260).
Step 2: 2-Dehydro-3-deoxy-D-arabino-heptonate 7-phosphate <=> 3-Dehydroquinate. 2-Dehydro-3-deoxy-D-arabino-heptonate 7-phosphate <=> 3-Dehydroquinate + Orthophosphate (R03083, EC 4.2.3.4). Catalysed by 3-dehydroquinate synthase: aroB (Pla8534_04680).
Step 3: 3-Dehydroquinate <=> 3-Dehydroshikimate. 3-Dehydroquinate <=> 3-Dehydroshikimate + H2O (R03084, EC 4.2.1.10). Catalysed by 3-dehydroquinate dehydratase / shikimate dehydrogenase: aroE_2 (Pla8534_32750).
Step 4: 3-Dehydroshikimate <=> Shikimate. Shikimate + NADP+ <=> 3-Dehydroshikimate + NADPH + H+ (R02413, EC 1.1.1.25). Catalysed by 3-dehydroquinate dehydratase / shikimate dehydrogenase: aroE_2.
Step 5: Shikimate <=> Shikimate 3-phosphate. ATP + Shikimate <=> ADP + Shikimate 3-phosphate (R02412, EC 2.7.1.71). Catalysed by shikimate kinase: aroL (Pla8534_56190).
Step 6: Shikimate 3-phosphate <=> 5-O-(1-Carboxyvinyl)-3-phosphoshikimate. Phosphoenolpyruvate + Shikimate 3-phosphate <=> Orthophosphate + 5-O-(1-Carboxyvinyl)-3-phosphoshikimate (R03460, EC 2.5.1.19). Catalysed by 3-phosphoshikimate 1-carboxyvinyltransferase: aroA (Pla8534_30780).
Step 7: 5-O-(1-Carboxyvinyl)-3-phosphoshikimate <=> Chorismate. 5-O-(1-Carboxyvinyl)-3-phosphoshikimate <=> Chorismate + Orthophosphate (R01714, EC 4.2.3.5). Catalysed by chorismate synthase: aroC (Pla8534_63430).

Tryptophan biosynthesis, chorismate => tryptophan (module M00023, complete in this genome)
Step 1: Chorismate <=> Anthranilate. Chorismate + Ammonia <=> Anthranilate + Pyruvate + H2O (R00985, EC 4.1.3.27). Catalysed by anthranilate synthase component I: trpE (Pla8534_56910); anthranilate synthase component II: trpG_1 (Pla8534_31010). Alternatively: Chorismate + L-Glutamine <=> Anthranilate + Pyruvate + L-Glutamate (R00986, EC 4.1.3.27). Catalysed by anthranilate synthase component I: trpE; anthranilate synthase component II: trpG_1.
Step 2: Anthranilate <=> N-(5-Phospho-D-ribosyl)anthranilate. N-(5-Phospho-D-ribosyl)anthranilate + Diphosphate <=> Anthranilate + 5-Phospho-alpha-D-ribose 1-diphosphate (R01073, EC 2.4.2.18). Catalysed by anthranilate phosphoribosyltransferase: trpD (Pla8534_63620).
Step 3: N-(5-Phospho-D-ribosyl)anthranilate <=> 1-(2-Carboxyphenylamino)-1-deoxy-D-ribulose 5-phosphate (R03509, EC 5.3.1.24). Catalysed by phosphoribosylanthranilate isomerase: trpF (Pla8534_30280).
Step 4: 1-(2-Carboxyphenylamino)-1-deoxy-D-ribulose 5-phosphate <=> Indoleglycerol phosphate. 1-(2-Carboxyphenylamino)-1-deoxy-D-ribulose 5-phosphate <=> Indoleglycerol phosphate + CO2 + H2O (R03508, EC 4.1.1.48). Catalysed by indole-3-glycerol phosphate synthase: trpC (Pla8534_39120).
Step 5: Indoleglycerol phosphate <=> L-Tryptophan. L-Serine + Indoleglycerol phosphate <=> L-Tryptophan + D-Glyceraldehyde 3-phosphate + H2O (R02722, EC 4.2.1.20). Catalysed by tryptophan synthase alpha chain: trpA (Pla8534_63440); tryptophan synthase beta chain: trpB (Pla8534_63450).

Ornithine-ammonia cycle (module M00978, complete in this genome)
Step 1: Ammonia <=> L-Glutamine. ATP + L-Glutamate + Ammonia <=> ADP + Orthophosphate + L-Glutamine (R00253, EC 6.3.1.2). Catalysed by glutamine synthetase: glnA (Pla8534_33450), glnII (Pla8534_52080).
Step 2: L-Glutamine <=> Carbamoyl phosphate. 2 ATP + L-Glutamine + HCO3- + H2O <=> 2 ADP + Orthophosphate + L-Glutamate + Carbamoyl phosphate (R00575, EC 6.3.5.5). Catalysed by carbamoyl-phosphate synthase large subunit: carB (Pla8534_56230); carbamoyl-phosphate synthase small subunit: carA (Pla8534_17970).
Step 3: Carbamoyl phosphate <=> L-Citrulline. Carbamoyl phosphate + L-Ornithine <=> Orthophosphate + L-Citrulline (R01398, EC 2.1.3.3). Catalysed by ornithine carbamoyltransferase: argF (Pla8534_41430).
Step 4: L-Citrulline <=> N-(L-Arginino)succinate. ATP + L-Citrulline + L-Aspartate <=> AMP + Diphosphate + N-(L-Arginino)succinate (R01954, EC 6.3.4.5). Catalysed by argininosuccinate synthase: argG (Pla8534_30460).
Step 5: N-(L-Arginino)succinate <=> L-Arginine. N-(L-Arginino)succinate <=> Fumarate + L-Arginine (R01086, EC 4.3.2.1). Catalysed by argininosuccinate lyase: Pla8534_50990.
Step 6: L-Arginine <=> CO2 + Ammonia. L-Arginine + 2 H2O <=> L-Ornithine + CO2 + 2 Ammonia (R13308, EC 3.5.3.27). Catalysed by arginine dihydrolase: Pla8534_16220.

Leucine biosynthesis, 2-oxoisovalerate => 2-oxoisocaproate (module M00432, complete in this genome)
Step 1: 3-Methyl-2-oxobutanoic acid + Acetyl-CoA <=> alpha-Isopropylmalate. alpha-Isopropylmalate + CoA <=> Acetyl-CoA + 3-Methyl-2-oxobutanoic acid + H2O (R01213, EC 2.3.3.13). Catalysed by 2-isopropylmalate synthase: leuA_1 (Pla8534_54370), leuA_2 (Pla8534_70700).
Step 2: alpha-Isopropylmalate <=> (2R,3S)-3-Isopropylmalate. alpha-Isopropylmalate <=> 2-Isopropylmaleate + H2O (R03968, EC 4.2.1.33). Catalysed by 3-isopropylmalate/(R)-2-methylmalate dehydratase large subunit: leuC (Pla8534_14750); 3-isopropylmalate/(R)-2-methylmalate dehydratase small subunit: leuD1 (Pla8534_14760). Then: (2R,3S)-3-Isopropylmalate <=> 2-Isopropylmaleate + H2O (R04001, EC 4.2.1.33). Catalysed by 3-isopropylmalate/(R)-2-methylmalate dehydratase large subunit: leuC; 3-isopropylmalate/(R)-2-methylmalate dehydratase small subunit: leuD1.
Step 3: (2R,3S)-3-Isopropylmalate => 4-Methyl-2-oxopentanoate. (2R,3S)-3-Isopropylmalate + NAD+ <=> (2S)-2-Isopropyl-3-oxosuccinate + NADH + H+ (R04426, EC 1.1.1.85). Catalysed by 3-isopropylmalate dehydrogenase: leuB (Pla8534_28790). Then: 4-Methyl-2-oxopentanoate + CO2 <=> (2S)-2-Isopropyl-3-oxosuccinate (R01652). Non-enzymatic.

dTDP-L-Rha biosynthesis, Glc-1P => dTDP-L-Rha (module M00793, complete in this genome)
Step 1: D-Glucose 1-phosphate <=> dTDP-glucose. dTTP + D-Glucose 1-phosphate <=> Diphosphate + dTDP-glucose (R02328, EC 2.7.7.24). Catalysed by glucose-1-phosphate thymidylyltransferase: rmlA (Pla8534_24260).
Step 2: dTDP-glucose <=> dTDP-4-oxo-6-deoxy-D-glucose. dTDP-glucose <=> dTDP-4-oxo-6-deoxy-D-glucose + H2O (R06513, EC 4.2.1.46). Catalysed by dTDP-glucose 4,6-dehydratase: rffG (Pla8534_24250).
Step 3: dTDP-4-oxo-6-deoxy-D-glucose <=> dTDP-4-dehydro-beta-L-rhamnose (R06514, EC 5.1.3.13). Catalysed by dTDP-4-dehydrorhamnose 3,5-epimerase: rmlC (Pla8534_24270).
Step 4: dTDP-4-dehydro-beta-L-rhamnose <=> dTDP-L-rhamnose. dTDP-L-rhamnose + NADP+ <=> dTDP-4-dehydro-beta-L-rhamnose + NADPH + H+ (R02777, EC 1.1.1.133). Catalysed by dTDP-4-dehydrorhamnose reductase: strL (Pla8534_32670), rmlD (Pla8534_50820).

Cysteine biosynthesis, serine => cysteine (module M00021, complete in this genome)
Step 1: L-Serine <=> O-Acetyl-L-serine. L-Serine + Acetyl-CoA <=> O-Acetyl-L-serine + CoA (R00586, EC 2.3.1.30). Catalysed by serine O-acetyltransferase: cysE (Pla8534_24780).
Step 2: O-Acetyl-L-serine + Hydrogen sulfide <=> L-Cysteine. O-Acetyl-L-serine + Hydrogen sulfide <=> L-Cysteine + Acetate (R00897, EC 2.5.1.47). Catalysed by cysteine synthase: cysK1_1 (Pla8534_01060), cysK1_2 (Pla8534_02090), cysK (Pla8534_55880).

Heme biosynthesis, plants and bacteria, glutamate => heme (module M00121, partly present)
Step 1: L-Glutamate <=> L-Glutamyl-tRNA(Glu). Reaction R05578. No gene is listed for this step.
Step 2: L-Glutamyl-tRNA(Glu) <=> (S)-4-Amino-5-oxopentanoate. L-Glutamyl-tRNA(Glu) + NADPH + H+ <=> (S)-4-Amino-5-oxopentanoate + tRNA(Glu) + NADP+ (R04109, EC 1.2.1.70). Catalysed by glutamyl-tRNA reductase: hemA (Pla8534_31260).
Step 3: (S)-4-Amino-5-oxopentanoate <=> 5-Aminolevulinate. 5-Aminolevulinate <=> (S)-4-Amino-5-oxopentanoate (R02272, EC 5.4.3.8). Catalysed by glutamate-1-semialdehyde 2,1-aminomutase: hemL_1 (Pla8534_02980), kat (Pla8534_34070), hemL_2 (Pla8534_51650).
Step 4: 5-Aminolevulinate <=> Porphobilinogen. 2 5-Aminolevulinate <=> Porphobilinogen + 2 H2O (R00036, EC 4.2.1.24). Catalysed by porphobilinogen synthase: hemB (Pla8534_63690).
Step 5: Porphobilinogen <=> Hydroxymethylbilane. 4 Porphobilinogen + H2O <=> Hydroxymethylbilane + 4 Ammonia (R00084, EC 2.5.1.61). Catalysed by hydroxymethylbilane synthase: hemC (Pla8534_32300).
Step 6: Hydroxymethylbilane <=> Uroporphyrinogen III. Hydroxymethylbilane <=> Uroporphyrinogen III + H2O (R03165, EC 4.2.1.75). Catalysed by uroporphyrinogen III methyltransferase / synthase: nasF (Pla8534_34260).
Step 7: Uroporphyrinogen III <=> Coproporphyrinogen III. Uroporphyrinogen III <=> Coproporphyrinogen III + 4 CO2 (R03197, EC 4.1.1.37). Catalysed by uroporphyrinogen decarboxylase: hemE (Pla8534_21130).
Step 8: Coproporphyrinogen III <=> Protoporphyrinogen IX. Coproporphyrinogen III + 2 S-Adenosyl-L-methionine <=> Protoporphyrinogen IX + 2 CO2 + 2 L-Methionine + 2 5'-Deoxyadenosine (R06895, EC 1.3.98.3). Catalysed by oxygen-independent coproporphyrinogen III oxidase: hemN_2 (Pla8534_13930).
Step 9: Protoporphyrinogen IX <=> Protoporphyrin. Protoporphyrinogen IX + 3 Oxygen <=> Protoporphyrin + 3 Hydrogen peroxide (R03222, EC 1.3.3.4). Catalysed by protoporphyrinogen/coproporphyrinogen III oxidase: hemY (Pla8534_53040).
Step 10: Protoporphyrin <=> Heme. Protoporphyrin + Fe2+ <=> Heme + 2 H+ (R00310, EC 4.98.1.1). Catalysed by protoporphyrin/coproporphyrin ferrochelatase: hemH (Pla8534_11370).

Riboflavin biosynthesis, plants and bacteria, GTP => riboflavin/FMN/FAD (module M00125, partly present)
Step 1: GTP <=> 2,5-Diamino-6-(5-phospho-D-ribosylamino)pyrimidin-4(3H)-one. GTP + 4 H2O <=> Formate + 2,5-Diamino-6-(5-phospho-D-ribosylamino)pyrimidin-4(3H)-one + 2 Orthophosphate (R00425, EC 3.5.4.25). Catalysed by 3,4-dihydroxy 2-butanone 4-phosphate synthase / GTP cyclohydrolase II: ribBA (Pla8534_11350).
Step 2: 2,5-Diamino-6-(5-phospho-D-ribosylamino)pyrimidin-4(3H)-one <=> 5-Amino-6-(5'-phosphoribosylamino)uracil. 2,5-Diamino-6-(5-phospho-D-ribosylamino)pyrimidin-4(3H)-one + H2O <=> 5-Amino-6-(5'-phosphoribosylamino)uracil + Ammonia (R03459, EC 3.5.4.26). Catalysed by diaminohydroxyphosphoribosylaminopyrimidine deaminase / 5-amino-6-(5-phosphoribosylamino)uracil reductase: ribD (Pla8534_19900).
Step 3: 5-Amino-6-(5'-phosphoribosylamino)uracil <=> 5-Amino-6-(5'-phospho-D-ribitylamino)uracil. 5-Amino-6-(5'-phospho-D-ribitylamino)uracil + NADP+ <=> 5-Amino-6-(5'-phosphoribosylamino)uracil + NADPH + H+ (R03458, EC 1.1.1.193). Catalysed by diaminohydroxyphosphoribosylaminopyrimidine deaminase / 5-amino-6-(5-phosphoribosylamino)uracil reductase: ribD.
Step 4: 5-Amino-6-(5'-phospho-D-ribitylamino)uracil <=> 5-Amino-6-(1-D-ribitylamino)uracil. Reaction R07280. No gene is listed for this step.
Step 5: New starting compound: D-Ribulose 5-phosphate <=> L-3,4-Dihydroxybutan-2-one 4-phosphate. D-Ribulose 5-phosphate <=> L-3,4-Dihydroxybutan-2-one 4-phosphate + Formate (R07281, EC 4.1.99.12). Catalysed by 3,4-dihydroxy 2-butanone 4-phosphate synthase / GTP cyclohydrolase II: ribBA.
Step 6: 5-Amino-6-(1-D-ribitylamino)uracil + L-3,4-Dihydroxybutan-2-one 4-phosphate <=> 6,7-Dimethyl-8-(D-ribityl)lumazine. 5-Amino-6-(1-D-ribitylamino)uracil + L-3,4-Dihydroxybutan-2-one 4-phosphate <=> 6,7-Dimethyl-8-(D-ribityl)lumazine + 2 H2O + Orthophosphate (R04457, EC 2.5.1.78). Catalysed by 6,7-dimethyl-8-ribityllumazine synthase: ribH (Pla8534_63710).
Step 7: 6,7-Dimethyl-8-(D-ribityl)lumazine <=> Riboflavin. 2 6,7-Dimethyl-8-(D-ribityl)lumazine <=> Riboflavin + 5-Amino-6-(1-D-ribitylamino)uracil (R00066, EC 2.5.1.9). Catalysed by riboflavin synthase: ribE (Pla8534_41180).
Step 8: Riboflavin <=> FMN. ATP + Riboflavin <=> ADP + FMN (R00549, EC 2.7.1.26). Catalysed by riboflavin kinase / FMN adenylyltransferase: ribF (Pla8534_55670).
Step 9: FMN <=> FAD. ATP + FMN <=> Diphosphate + FAD (R00161, EC 2.7.7.2). Catalysed by riboflavin kinase / FMN adenylyltransferase: ribF.

C5 isoprenoid biosynthesis, non-mevalonate pathway (module M00096, partly present)
Step 1: D-Glyceraldehyde 3-phosphate + Pyruvate <=> 1-Deoxy-D-xylulose 5-phosphate. Pyruvate + D-Glyceraldehyde 3-phosphate <=> 1-Deoxy-D-xylulose 5-phosphate + CO2 (R05636, EC 2.2.1.7). Catalysed by 1-deoxy-D-xylulose-5-phosphate synthase: dxs_1 (Pla8534_09490).
Step 2: 1-Deoxy-D-xylulose 5-phosphate <=> 2-C-Methyl-D-erythritol 4-phosphate. 2-C-Methyl-D-erythritol 4-phosphate + NADP+ <=> 1-Deoxy-D-xylulose 5-phosphate + NADPH + H+ (R05688, EC 1.1.1.267). Catalysed by 1-deoxy-D-xylulose-5-phosphate reductoisomerase: dxr (Pla8534_21460).
Step 3: 2-C-Methyl-D-erythritol 4-phosphate <=> 4-(Cytidine 5'-diphospho)-2-C-methyl-D-erythritol. 2-C-Methyl-D-erythritol 4-phosphate + CTP <=> 4-(Cytidine 5'-diphospho)-2-C-methyl-D-erythritol + Diphosphate (R05633, EC 2.7.7.60). Catalysed by 2-C-methyl-D-erythritol 4-phosphate cytidylyltransferase: ispD (Pla8534_21420).
Step 4: 4-(Cytidine 5'-diphospho)-2-C-methyl-D-erythritol <=> 2-Phospho-4-(cytidine 5'-diphospho)-2-C-methyl-D-erythritol. 4-(Cytidine 5'-diphospho)-2-C-methyl-D-erythritol + ATP <=> 2-Phospho-4-(cytidine 5'-diphospho)-2-C-methyl-D-erythritol + ADP (R05634, EC 2.7.1.148). Catalysed by 4-diphosphocytidyl-2-C-methyl-D-erythritol kinase: ispE (Pla8534_33540).
Step 5: 2-Phospho-4-(cytidine 5'-diphospho)-2-C-methyl-D-erythritol <=> 2-C-Methyl-D-erythritol 2,4-cyclodiphosphate. 2-Phospho-4-(cytidine 5'-diphospho)-2-C-methyl-D-erythritol <=> 2-C-Methyl-D-erythritol 2,4-cyclodiphosphate + CMP (R05637, EC 4.6.1.12). Catalysed by 2-C-methyl-D-erythritol 2,4-cyclodiphosphate synthase: ispF (Pla8534_50130).
Step 6: 2-C-Methyl-D-erythritol 2,4-cyclodiphosphate <=> 1-Hydroxy-2-methyl-2-butenyl 4-diphosphate. 2-C-Methyl-D-erythritol 2,4-cyclodiphosphate + 2 Reduced ferredoxin <=> 1-Hydroxy-2-methyl-2-butenyl 4-diphosphate + H2O + 2 Oxidized ferredoxin (R08689, EC 1.17.7.1). Catalysed by (E)-4-hydroxy-3-methylbut-2-enyl-diphosphate synthase: ispG (Pla8534_33910). Alternatively: 1-Hydroxy-2-methyl-2-butenyl 4-diphosphate + H2O + Oxidized flavodoxin <=> 2-C-Methyl-D-erythritol 2,4-cyclodiphosphate + Reduced flavodoxin (R10859, EC 1.17.7.3). Catalysed by (E)-4-hydroxy-3-methylbut-2-enyl-diphosphate synthase: ispG.
Step 7: 1-Hydroxy-2-methyl-2-butenyl 4-diphosphate <=> Isopentenyl diphosphate. 1-Hydroxy-2-methyl-2-butenyl 4-diphosphate + 2 Reduced ferredoxin + 2 H+ <=> Isopentenyl diphosphate + 2 Oxidized ferredoxin + H2O (R05884, EC 1.17.7.4). Catalysed by 4-hydroxy-3-methylbut-2-en-1-yl diphosphate reductase: ispH (Pla8534_34420).
Step 8: Isopentenyl diphosphate <=> Dimethylallyl diphosphate. Reaction R01123. No gene is listed for this step.

Siroheme biosynthesis, glutamyl-tRNA => siroheme (module M00846, partly present)
Step 1: L-Glutamyl-tRNA(Glu) <=> (S)-4-Amino-5-oxopentanoate. Reaction R04109 (hemA), as in step 2 of module M00121.
Step 2: (S)-4-Amino-5-oxopentanoate <=> 5-Aminolevulinate. Reaction R02272 (hemL_1, kat, hemL_2), as in step 3 of module M00121.
Step 3: 5-Aminolevulinate <=> Porphobilinogen. Reaction R00036 (hemB), as in step 4 of module M00121.
Step 4: Porphobilinogen <=> Hydroxymethylbilane. Reaction R00084 (hemC), as in step 5 of module M00121.
Step 5: Hydroxymethylbilane <=> Uroporphyrinogen III. Reaction R03165 (nasF), as in step 6 of module M00121.
Step 6: Uroporphyrinogen III <=> Precorrin 2. 2 S-Adenosyl-L-methionine + Uroporphyrinogen III <=> 2 S-Adenosyl-L-homocysteine + Precorrin 2 (R03194, EC 2.1.1.107). Catalysed by uroporphyrinogen III methyltransferase / synthase: nasF.
Step 7: Precorrin 2 <=> Sirohydrochlorin. Reaction R03947. No gene is listed for this step.
Step 8: Sirohydrochlorin <=> Siroheme. Siroheme + 2 H+ <=> Fe2+ + Sirohydrochlorin (R02864, EC 4.99.1.4). Catalysed by sirohydrochlorin ferrochelatase: cbiX (Pla8534_12260).

Threonine biosynthesis, aspartate => homoserine => threonine (module M00018, partly present)
Step 1: L-Aspartate <=> 4-Phospho-L-aspartate. Reaction R00480 (lysC), as in step 1 of module M00527.
Step 2: 4-Phospho-L-aspartate <=> L-Aspartate 4-semialdehyde. Reaction R02291 (asd), as in step 2 of module M00527.
Step 3: L-Aspartate 4-semialdehyde <=> L-Homoserine. L-Homoserine + NAD+ <=> L-Aspartate 4-semialdehyde + NADH + H+ (R01773, EC 1.1.1.3). Catalysed by homoserine dehydrogenase: hom (Pla8534_38850). Alternatively: L-Homoserine + NADP+ <=> L-Aspartate 4-semialdehyde + NADPH + H+ (R01775, EC 1.1.1.3). Catalysed by homoserine dehydrogenase: hom.
Step 4: L-Homoserine <=> O-Phospho-L-homoserine. Reaction R01771. No gene is listed for this step.
Step 5: O-Phospho-L-homoserine <=> L-Threonine. O-Phospho-L-homoserine + H2O <=> L-Threonine + Orthophosphate (R01466, EC 4.2.3.1). Catalysed by threonine synthase: thrC (Pla8534_20460).

Trehalose biosynthesis, D-glucose-1P => trehalose (module M00565, partly present)
Step 1: D-Glucose 1-phosphate <=> ADP-glucose. ATP + D-Glucose 1-phosphate <=> Diphosphate + ADP-glucose (R00948, EC 2.7.7.27). Catalysed by glucose-1-phosphate adenylyltransferase: glgC_1 (Pla8534_30340), glgC_2 (Pla8534_48040).
Step 2: ADP-glucose <=> Amylose. ADP-glucose + Amylose <=> ADP + Amylose (R02421, EC 2.4.1.21). Catalysed by starch synthase: glgA (Pla8534_16630).
Step 3: Amylose <=> Starch (R02110, EC 2.4.1.18). Catalysed by 1,4-alpha-glucan branching enzyme: glgB_1 (Pla8534_38730), glgB_2 (Pla8534_71000).
Step 4: Starch <=> Maltodextrin. Starch + n H2O <=> (n+1) Maltodextrin (R11261, EC 3.2.1.68). Catalysed by isoamylase: glgX (Pla8534_39980).
Step 5: Maltodextrin <=> 1-alpha-D-[(1->4)-alpha-D-Glucosyl](n-1)-alpha-D-glucopyranoside. Reaction R01824. No gene is listed for this step.
Step 6: 1-alpha-D-[(1->4)-alpha-D-Glucosyl](n-1)-alpha-D-glucopyranoside <=> alpha,alpha-Trehalose. 1-alpha-D-[(1->4)-alpha-D-Glucosyl](n-1)-alpha-D-glucopyranoside + H2O <=> alpha,alpha-Trehalose + Maltodextrin (R11256, EC 3.2.1.141). Catalysed by maltooligosyltrehalose trehalohydrolase: treZ (Pla8534_06460).

Glyoxylate cycle (module M00012, partly present)
Step 1: Acetyl-CoA + Oxaloacetate <=> Citrate. Citrate + CoA <=> Acetyl-CoA + H2O + Oxaloacetate (R00351, EC 2.3.3.1, 2.3.3.5). Catalysed by citrate synthase: gltA2 (Pla8534_32730); 2-methylcitrate synthase: citZ (Pla8534_27200).
Step 2: Citrate <=> cis-Aconitate. Citrate <=> cis-Aconitate + H2O (R01325, EC 4.2.1.3). Catalysed by aconitate hydratase A / 2-methylisocitrate dehydratase: acn (Pla8534_58380).
Step 3: cis-Aconitate <=> Isocitrate. Isocitrate <=> cis-Aconitate + H2O (R01900, EC 4.2.1.3). Catalysed by aconitate hydratase A / 2-methylisocitrate dehydratase: acn.
Step 4: Isocitrate <=> Glyoxylate. Reaction R00479. No gene is listed for this step.
Step 5: Acetyl-CoA + Glyoxylate => (S)-Malate. Reaction R00472 or R00473 then R10612. No gene is listed for this step.
Step 6: (S)-Malate <=> Oxaloacetate. (S)-Malate + NAD+ <=> Oxaloacetate + NADH + H+ (R00342, EC 1.1.1.37). Catalysed by malate dehydrogenase: mdh (Pla8534_31190).

Pantothenate biosynthesis, valine/L-aspartate => pantothenate (module M00119, partly present)
Step 1: L-Valine <=> 3-Methyl-2-oxobutanoic acid. Reaction R01214 (ilvE, dat), as in step 5 of module M00019.
Step 2: 3-Methyl-2-oxobutanoic acid <=> 2-Dehydropantoate. 5,10-Methylenetetrahydrofolate + 3-Methyl-2-oxobutanoic acid + H2O <=> Tetrahydrofolate + 2-Dehydropantoate (R01226, EC 2.1.2.11). Catalysed by 3-methyl-2-oxobutanoate hydroxymethyltransferase: panB (Pla8534_33000).
Step 3: 2-Dehydropantoate <=> (R)-Pantoate. Reaction R02472. No gene is listed for this step.
Step 4: New starting compound: L-Aspartate <=> beta-Alanine. L-Aspartate <=> beta-Alanine + CO2 (R00489, EC 4.1.1.11, 4.1.1.15). Catalysed by aspartate 1-decarboxylase: panD (Pla8534_49890); glutamate decarboxylase: gadB (Pla8534_57010).
Step 5: (R)-Pantoate + beta-Alanine <=> Pantothenate. ATP + (R)-Pantoate + beta-Alanine <=> AMP + Diphosphate + Pantothenate (R02473, EC 6.3.2.1). Catalysed by pantoate--beta-alanine ligase: panC (Pla8534_50750).

Phenylalanine biosynthesis, chorismate => phenylpyruvate => phenylalanine (module M00024, partly present)
Step 1: Chorismate <=> Prephenate (R01715, EC 5.4.99.5). Catalysed by chorismate mutase: aroH (Pla8534_31830); chorismate mutase / prephenate dehydratase: pheA (Pla8534_31400).
Step 2: Prephenate <=> Phenylpyruvate. Prephenate <=> Phenylpyruvate + H2O + CO2 (R01373, EC 4.2.1.51). Catalysed by chorismate mutase / prephenate dehydratase: pheA.
Step 3: Phenylpyruvate <=> L-Phenylalanine. L-Phenylalanine + 2-Oxoglutarate <=> Phenylpyruvate + L-Glutamate (R00694, EC 2.6.1.1, 2.6.1.9). Catalysed by aspartate aminotransferase: Pla8534_21210; aspartate aminotransferase: aspC_1 (Pla8534_06090); histidinol-phosphate aminotransferase: hisC.

C10-C20 isoprenoid biosynthesis, bacteria (module M00364, partly present)
Step 1: Dimethylallyl diphosphate + Isopentenyl diphosphate <=> Geranyl diphosphate. Dimethylallyl diphosphate + Isopentenyl diphosphate <=> Diphosphate + Geranyl diphosphate (R01658, EC 2.5.1.1). Catalysed by geranylgeranyl diphosphate synthase, type II: Pla8534_09480.
Step 2: Geranyl diphosphate + Isopentenyl diphosphate <=> trans,trans-Farnesyl diphosphate. Geranyl diphosphate + Isopentenyl diphosphate <=> Diphosphate + trans,trans-Farnesyl diphosphate (R02003, EC 2.5.1.10). Catalysed by geranylgeranyl diphosphate synthase, type II: Pla8534_09480.
Step 3: trans,trans-Farnesyl diphosphate + Isopentenyl diphosphate <=> Geranylgeranyl diphosphate. trans,trans-Farnesyl diphosphate + Isopentenyl diphosphate <=> Diphosphate + Geranylgeranyl diphosphate (R02061, EC 2.5.1.29). Catalysed by geranylgeranyl diphosphate synthase, type II: Pla8534_09480.

Further reactions
* 3-Oxo-OPC8-CoA <=> OPC6-CoA. OPC6-CoA + Acetyl-CoA <=> CoA + 3-Oxo-OPC8-CoA (R07891, EC 2.3.1.16). Catalysed by acetyl-CoA acyltransferase: fadA (Pla8534_29150).
* 3-Oxo-OPC6-CoA <=> OPC4-CoA. OPC4-CoA + Acetyl-CoA <=> CoA + 3-Oxo-OPC6-CoA (R07895, EC 2.3.1.16). Catalysed by acetyl-CoA acyltransferase: fadA.
* 3-Oxo-OPC4-CoA <=> (+)-7-Isojasmonic acid CoA. (+)-7-Isojasmonic acid CoA + Acetyl-CoA <=> CoA + 3-Oxo-OPC4-CoA (R07899, EC 2.3.1.16). Catalysed by acetyl-CoA acyltransferase: fadA.
* Geranylgeranyl diphosphate <=> Prephytoene diphosphate. 2 Geranylgeranyl diphosphate <=> Diphosphate + Prephytoene diphosphate (R02065, EC 2.5.1.32). Catalysed by 15-cis-phytoene synthase: crtB_2 (Pla8534_10520).
* Prephytoene diphosphate <=> 15-cis-Phytoene. Prephytoene diphosphate <=> Diphosphate + 15-cis-Phytoene (R04218, EC 2.5.1.32). Catalysed by 15-cis-phytoene synthase: crtB_2.
* Acetyl-CoA <=> Acetoacetyl-CoA. 2 Acetyl-CoA <=> CoA + Acetoacetyl-CoA (R00238, EC 2.3.1.16, 2.3.1.9). Catalysed by acetyl-CoA C-acetyltransferase: thlA (Pla8534_10010); acetyl-CoA acyltransferase: fadA.
* trans-Anhydromevalonate 5-phosphate <=> Isopentenyl phosphate. trans-Anhydromevalonate 5-phosphate <=> Isopentenyl phosphate + CO2 (R12895, EC 4.1.1.126). Catalysed by flavin prenyltransferase: Pla8534_22110.
* Glycolate + Oxygen <=> Glyoxylate + Hydrogen peroxide (R00475, EC 1.1.3.15). Catalysed by glycolate dehydrogenase FAD-linked subunit: Pla8534_41900; glycolate dehydrogenase FAD-binding subunit: Pla8534_20800; glycolate dehydrogenase iron-sulfur subunit: lutA_2 (Pla8534_54740).
* Hydrogen peroxide <=> Oxygen. 2 Hydrogen peroxide <=> Oxygen + 2 H2O (R00009, EC 1.11.1.6). Catalysed by catalase: katE (Pla8534_47510).
* Glyoxylate + L-Glutamate <=> 2-Oxoglutarate + Glycine. Glycine + 2-Oxoglutarate <=> Glyoxylate + L-Glutamate (R00372, EC 2.6.1.44, 2.6.1.-). Catalysed by alanine-glyoxylate transaminase / (R)-3-amino-2-methylpropionate-pyruvate transaminase: davT (Pla8534_41840); alanine-glyoxylate transaminase / serine-glyoxylate transaminase / serine-pyruvate transaminase: pucG (Pla8534_60110); 2-aminoadipate transaminase: lysN (Pla8534_69790).
* Glycine <=> L-Serine. 5,10-Methylenetetrahydrofolate + Glycine + H2O <=> Tetrahydrofolate + L-Serine (R00945, EC 2.1.2.1). Catalysed by glycine hydroxymethyltransferase: glyA (Pla8534_47970).
* L-Serine + Glyoxylate <=> Hydroxypyruvate + Glycine (R00588, EC 2.6.1.45). Catalysed by alanine-glyoxylate transaminase / serine-glyoxylate transaminase / serine-pyruvate transaminase: pucG.
* Hydroxypyruvate <=> D-Glycerate. D-Glycerate + NAD+ <=> Hydroxypyruvate + NADH + H+ (R01388, EC 1.1.1.26). Catalysed by glyoxylate reductase: ghrB_1 (Pla8534_31530), ghrB_2 (Pla8534_42580).
* Glycine <=> Ammonia. Glycine + Tetrahydrofolate + NAD+ <=> 5,10-Methylenetetrahydrofolate + Ammonia + CO2 + NADH + H+ (R01221, EC 1.4.1.27). Catalysed by glycine cleavage system P protein (glycine dehydrogenase) subunit 1: gcvPA (Pla8534_51420); glycine cleavage system P protein (glycine dehydrogenase) subunit 2: gcvPB (Pla8534_51410); dihydrolipoyl dehydrogenase: lpdA (Pla8534_12790); glycine cleavage system T protein (aminomethyltransferase): gcvT_1 (Pla8534_45350); glycine cleavage system H protein: gcvH_1 (Pla8534_45360), gcvH_2 (Pla8534_61480).
* Demethylmenaquinol <=> Menaquinol. Demethylmenaquinol + S-Adenosyl-L-methionine <=> Menaquinol + S-Adenosyl-L-homocysteine (R09736, EC 2.1.1.163). Catalysed by demethylmenaquinone methyltransferase / 2-methoxy-6-polyprenyl-1,4-benzoquinol methylase: ubiE_3 (Pla8534_22100).
* 4-Hydroxybenzoate + all-trans-Polyprenyl diphosphate <=> 4-Hydroxy-3-polyprenylbenzoate. all-trans-Polyprenyl diphosphate + 4-Hydroxybenzoate <=> 4-Hydroxy-3-polyprenylbenzoate + Diphosphate (R05000, EC 2.5.1.39). Catalysed by 4-hydroxybenzoate polyprenyltransferase: ubiA (Pla8534_22120).
* 4-Hydroxy-3-polyprenylbenzoate <=> 2-Polyprenylphenol. 2-Polyprenylphenol + CO2 <=> 4-Hydroxy-3-polyprenylbenzoate (R04985, EC 4.1.1.98). Catalysed by 4-hydroxy-3-polyprenylbenzoate decarboxylase: Pla8534_71470; flavin prenyltransferase: Pla8534_22110.
* 2-Methoxy-6-all-trans-polyprenyl-1,4-benzoquinol <=> 5-Methoxy-2-methyl-3-(all-trans-polyprenyl)benzene-1,4-diol. S-Adenosyl-L-methionine + 2-Methoxy-6-all-trans-polyprenyl-1,4-benzoquinol <=> S-Adenosyl-L-homocysteine + 5-Methoxy-2-methyl-3-(all-trans-polyprenyl)benzene-1,4-diol (R09737, EC 2.1.1.201). Catalysed by demethylmenaquinone methyltransferase / 2-methoxy-6-polyprenyl-1,4-benzoquinol methylase: ubiE_3.
* D-Fructose 6-phosphate <=> D-Mannose 6-phosphate. D-Mannose 6-phosphate <=> D-Fructose 6-phosphate (R00772, EC 5.3.1.8). Catalysed by mannose-6-phosphate isomerase: gmuF (Pla8534_30070).
* D-Mannose 6-phosphate <=> D-Mannose 1-phosphate (R01818, EC 5.4.2.8). Catalysed by phosphomannomutase: glmM (Pla8534_17900).
* D-Mannose 1-phosphate <=> GDP-mannose. GTP + D-Mannose 1-phosphate <=> Diphosphate + GDP-mannose (R00885, EC 2.7.7.13). Catalysed by mannose-1-phosphate guanylyltransferase: manC (Pla8534_54530).
* Isopenicillin N <=> Penicillin N (R04147, EC 5.1.1.17). Catalysed by isopenicillin-N epimerase: cefD (Pla8534_29080).
* Anthraniloyl-CoA <=> 2-Methylquinolin-4-ol. Anthraniloyl-CoA + 2 Malonyl-CoA <=> 2-Methylquinolin-4-ol + 3 CO2 + 3 CoA (R12049, EC 2.3.1.-). Catalysed by acyl carrier protein: acpP_1 (Pla8534_28560), acpP_2 (Pla8534_38190), acpP_3 (Pla8534_39950).
* Indoleglycerol phosphate <=> Indole. Indoleglycerol phosphate <=> Indole + D-Glyceraldehyde 3-phosphate (R02340, EC 4.2.1.20). Catalysed by tryptophan synthase alpha chain: trpA; tryptophan synthase beta chain: trpB.
* L-Methionine <=> S-Adenosyl-L-methionine. Orthophosphate + Diphosphate + S-Adenosyl-L-methionine <=> ATP + L-Methionine + H2O (R00177, EC 2.5.1.6). Catalysed by S-adenosylmethionine synthetase: metK (Pla8534_30720).
* Fe-coproporphyrin III <=> Heme. Fe-coproporphyrin III + 2 Hydrogen peroxide <=> Heme + 2 CO2 + 4 H2O (R11522, EC 1.3.98.5). Catalysed by hydrogen peroxide-dependent heme synthase: Pla8534_34670.
* L-Arogenate <=> L-Phenylalanine. L-Arogenate <=> L-Phenylalanine + H2O + CO2 (R00691, EC 4.2.1.51). Catalysed by chorismate mutase / prephenate dehydratase: pheA.
* L-Histidine => Hercynine. L-Histidine + 3 S-Adenosyl-L-methionine + H+ <=> Hercynine + 3 S-Adenosyl-L-homocysteine (R01169, EC 2.1.1.44). Catalysed by L-histidine Nalpha-methyltransferase: egtD (Pla8534_28590).
* trans,trans-Farnesyl diphosphate <=> di-trans,poly-cis-Undecaprenyl diphosphate. trans,trans-Farnesyl diphosphate + 8 Isopentenyl diphosphate <=> di-trans,poly-cis-Undecaprenyl diphosphate + 8 Diphosphate (R06447, EC 2.5.1.31). Catalysed by undecaprenyl diphosphate synthase: Pla8534_50860.
* trans,trans-Farnesyl diphosphate <=> all-trans-Octaprenyl diphosphate. trans,trans-Farnesyl diphosphate + 5 Isopentenyl diphosphate <=> all-trans-Octaprenyl diphosphate + 5 Diphosphate (R09248, EC 2.5.1.90). Catalysed by octaprenyl-diphosphate synthase: ispB (Pla8534_42610).
